One subsystem of AGORA2 Lactobacillus equicursoris DSM 19284, a genome-scale metabolic model of Lactobacillus equicursoris DSM 19284, version 2.01: 4 reactions and 4 genes.
Reactions are grouped by the subsystem they have in other AGORA2 strains.

reaction | equation | compartment | EC | gene rule | PMID
Adenine Phosphoribosyltransferase | Adenine + 5-Phospho-alpha-D-ribose 1-diphosphate -> AMP + Diphosphate | cytoplasm | 2.4.2.7, 2.4.2.8 | BN147_RS01205 | -
Guanine Phosphoribosyltransferase | Guanine + 5-Phospho-alpha-D-ribose 1-diphosphate -> GMP + Diphosphate | cytoplasm | 2.4.2.22, 2.4.2.7, 2.4.2.8 | BN147_RS10840 | -
Hypoxanthine Phosphoribosyltransferase (Hypoxanthine) | Hypoxanthine + 5-Phospho-alpha-D-ribose 1-diphosphate -> IMP + Diphosphate | cytoplasm | 2.4.2.8 | BN147_RS10840 | -
uracil phosphoribosyltransferase | 5-Phospho-alpha-D-ribose 1-diphosphate + uracil -> Diphosphate + UMP | cytoplasm | 2.4.2.9 | BN147_RS07980 and (BN147_RS07210 or BN147_RS07980) | -

Genes: BN147_RS01205, BN147_RS10840, BN147_RS07980, BN147_RS07210

Subsystem: Nucleotide salvage pathway